# Cardiolipin Biosynthesis CL(18:1(9Z)/20:5(5Z,8Z,11Z,14Z,17Z)/18:4(6Z,9Z,12Z,15Z)/20:4(5Z,8Z,11Z,14Z)) (SMP0293247)

Organism: Mus musculus
Category: Metabolite Pathway / Metabolic

## Summary
Cardiolipin (CL) is an important component of the inner mitochondrial membrane where it constitutes about 20% of the total lipid composition. It is essential for the optimal function of numerous enzymes that are involved in mitochondrial energy metabolism (Wikipedia). Cardiolipin biosynthesis occurs mainly in the mitochondria, but there also exists an alternative synthesis route for CDP-diacylglycerol that takes place in the endoplasmic reticulum. This second route may supplement this pathway. All membrane-localized enzymes are coloured dark green in the image. First, dihydroxyacetone phosphate (or glycerone phosphate) from glycolysis is used by the cytosolic enzyme glycerol-3-phosphate dehydrogenase [NAD(+)] to synthesize sn-glycerol 3-phosphate. Second, the mitochondrial outer membrane enzyme glycerol-3-phosphate acyltransferase esterifies an acyl-group to the sn-1 position of sn-glycerol 3-phosphate to form 1-acyl-sn-glycerol 3-phosphate (lysophosphatidic acid or LPA). Third, the enzyme 1-acyl-sn-glycerol-3-phosphate acyltransferase converts LPA into phosphatidic acid (PA or 1,2-diacyl-sn-glycerol 3-phosphate) by esterifying an acyl-group to the sn-2 position of the glycerol backbone. PA is then transferred to the inner mitochondrial membrane to continue cardiolipin synthesis. Fourth, magnesium-dependent phosphatidate cytidylyltransferase catalyzes the conversion of PA into CDP-diacylglycerol. Fifth, CDP-diacylglycerol--glycerol-3-phosphate 3-phosphatidyltransferase synthesizes phosphatidylglycerophosphate (PGP). Sixth, phosphatidylglycerophosphatase and protein-tyrosine phosphatase dephosphorylates PGP to form phosphatidylglycerol (PG). Last, cardiolipin synthase catalyzes the synthesis of cardiolipin by transferring a phosphatidyl group from a second CDP-diacylglycerol to PG. It requires a divalent metal cation cofactor.

## Reactions among these elements
1. Dihydroxyacetone phosphate + NADH => Glycerol 3-phosphate + NAD; catalyst: Glycerol-3-phosphate dehydrogenase [NAD(+)], cytoplasmic (Gpd1)
2. CDP-DG(18:1(9Z)/20:5(5Z,8Z,11Z,14Z,17Z)) + Glycerol 3-phosphate => PGP(18:1(9Z)/20:5(5Z,8Z,11Z,14Z,17Z)) + Cytidine monophosphate; catalyst: CDP-diacylglycerol--glycerol-3-phosphate 3-phosphatidyltransferase, mitochondrial
3. Oleoyl-CoA + Glycerol 3-phosphate => Coenzyme A + LysoPA(18:1(9Z)/0:0); catalyst: Glycerol-3-phosphate acyltransferase (Gpam), glycerol-3-phosphate acyltransferase
4. LysoPA(18:1(9Z)/0:0) + Eicosapentaenoyl-CoA => Coenzyme A + PA(18:1(9Z)/20:5(5Z,8Z,11Z,14Z,17Z)); catalyst: 1-Acyl-sn-glycerol-3-phosphate acyltransferase epsilon

## Proteins
Glycerol-3-phosphate dehydrogenase [NAD(+)], cytoplasmic (Gpd1, P13707); Glycerol-3-phosphate dehydrogenase [NAD(+)], cytoplasmic (Gpd1, Q5DTS5); 1-Acyl-sn-glycerol-3-phosphate acyltransferase epsilon (Agpat5, Q9D1E8); 1-acyl-sn-glycerol-3-phosphate acyltransferase epsilon (Agpat5, Q8CGN6); Phosphatidate cytidylyltransferase 2 (Cds2, Q99L43); Phosphatidate cytidylyltransferase 2 (Cds2, Q6NSU1); CDP-diacylglycerol--glycerol-3-phosphate 3-phosphatidyltransferase, mitochondrial (Pgs1, Q8BHF7); CDP-diacylglycerol--glycerol-3-phosphate 3-phosphatidyltransferase, mitochondrial (Pgs1, Q8R4R7); Phosphatidylglycerophosphatase and protein-tyrosine phosphatase 1 (Ptpmt1, Q66GT5); Phosphatidylglycerophosphatase and protein-tyrosine phosphatase 1 (Ptpmt1, Q9D622); Glycerol-3-phosphate acyltransferase; Cardiolipin synthase

## Genes in the diagram
Gpam, Crls1

## Metabolites
CDP-DG(18:1(9Z)/20:5(5Z,8Z,11Z,14Z,17Z)); Coenzyme A; Cytidine monophosphate; Cytidine triphosphate; Dihydroxyacetone phosphate; Eicosapentaenoyl-CoA; Glycerol 3-phosphate; Hydrogen Ion; LysoPA(18:1(9Z)/0:0); NAD; NADH; Oleoyl-CoA; PA(18:1(9Z)/20:5(5Z,8Z,11Z,14Z,17Z)); PG(16:0/16:0); PGP(18:1(9Z)/20:5(5Z,8Z,11Z,14Z,17Z)); Phosphate; Pyrophosphate; Water

## References
PMID 3027100, PMID 3755721, PMID 3015943, PMID 1721057, PMID 16682971, PMID 16141072